A KEGG organism pathway
Organism: Neisseria meningitidis NZ-05/33 (serogroup B) (Prokaryotes > Bacteria > Betaproteobacteria > Neisseria)
The steps and any description are KEGG's general ones. This genome's genes are matched to them by orthology.

[Reaction sequence 1 (genes listed for only part of it)]
Step 1: Sulfate => Adenylyl sulfate. ATP + Sulfate <=> Diphosphate + Adenylyl sulfate (R00529, EC 2.7.7.4). Catalysed by sulfate adenylyltransferase subunit 1: cysN (NMBNZ0533_1164); sulfate adenylyltransferase subunit 2: cysD (NMBNZ0533_1165).
Step 2: Adenylyl sulfate => 3'-Phosphoadenylyl sulfate. Reaction R00509. No gene is listed for this step.
Step 3: 3'-Phosphoadenylyl sulfate => Sulfite. Thioredoxin + 3'-Phosphoadenylyl sulfate <=> Thioredoxin disulfide + Sulfite + Adenosine 3',5'-bisphosphate (R02021, EC 1.8.4.8). Catalysed by phosphoadenosine phosphosulfate reductase: cysH (NMBNZ0533_1166).
Step 4: Sulfite => Hydrogen sulfide. Hydrogen sulfide + 3 NADP+ + 3 H2O <=> Sulfite + 3 NADPH + 3 H+ (R00858, EC 1.8.1.2). Catalysed by sulfite reductase (NADPH) flavoprotein alpha-component: cysJ (NMBNZ0533_1163); sulfite reductase (NADPH) hemoprotein beta-component: cysI (NMBNZ0533_1162).

[Further reactions]
* Hydrogen sulfide => L-Cysteine. O-Acetyl-L-serine + Hydrogen sulfide <=> L-Cysteine + Acetate (R00897, EC 2.5.1.47). Catalysed by cysteine synthase: cysK (NMBNZ0533_0814).

This pathway is Sulfur cycle - Neisseria meningitidis NZ-05/33 (serogroup B).
KEGG pathway nmz01320
Class: Pathway map

[Modules complete in this genome]
* Cysteine biosynthesis, serine => cysteine (M00021)
